2702.269 (emmamglass/bacterialvaginosis_interactions): Phenylalanine metabolism
Organism: Gardnerella vaginalis
6 reactions and 10 genes.
The model file names no subsystems; reactions are grouped by the subsystem or pathway that their identifiers have in BiGG, VMH, KEGG or MetaCyc, so a group may be only a fragment of its pathway.
Gene identifiers with a prefix, such as gvg:HMPREF0421_21285, appear to be sequence matches in KEGG and can belong to other species.

1. Acetaldehyde Dehydrogenase (Acetylating), EC 1.2.1.10
   CoA + Acetaldehyde + NAD ⇌ Acetyl-CoA + NADH + H+  (cytosol)
   Genes: gvg:HMPREF0421_21285

2. Phenylpyruvate keto-enol-isomerase, EC 5.3.2.1
   Phenylpyruvate ⇌ enol-Phenylpyruvate  (cytosol)
   Genes: nop:Nos7524_1812

3. 2-phenylacetamide amidohydrolase, EC 3.5.1.4
   2-Phenylacetamide + H2O + H+ ⇌ NH3 + PACT  (cytosol)
   Genes: vei:Veis_0353 or lagg:B0E33_10030

4. Phenylacetate-Coa Ligase, EC 6.2.1.30
   PACT + ATP + CoA → Phenylacetyl-CoA + PPi + AMP + 2 H+  (cytosol)
   Genes: dov:DSCO28_35770 or dwd:DSCW_47150 or dalk:DSCA_28400

5. Phenylalanine Transaminase, EC 2.6.1.1, 2.6.1.5, 2.6.1.57
   L-Glutamate + Phenylpyruvate ⇌ 2-Oxoglutarate + L-Phenylalanine  (cytosol)
   Genes: gvg:HMPREF0421_20325 or gvg:HMPREF0421_21299

6. N-Benzoylglycine amidohydrolase, EC 3.5.1.32
   Hippurate + H2O ⇌ Glycine + Benzoate  (cytosol)
   Genes: spe:Spro_3206